Biosynthesis of secondary metabolites - Thermotoga sp. RQ2 (part 2 of 2)
KEGG pathway trq01110
Organism: Thermotoga sp. RQ2 (Prokaryotes > Bacteria > Thermotogota > Thermotoga)
Derived from the reference map by orthology, which does not show that the pathway is active here.

## Further reactions
- Acyl-carrier protein + Malonyl-CoA <=> Malonyl-[acyl-carrier protein]. Malonyl-CoA + Acyl-carrier protein <=> CoA + Malonyl-[acyl-carrier protein] (R01626, EC 2.3.1.39). Catalysed by [acyl-carrier-protein] S-malonyltransferase: TRQ2_0128.
- cis-beta-D-Glucosyl-2-hydroxycinnamate <=> cis-2-Hydroxycinnamate. cis-beta-D-Glucosyl-2-hydroxycinnamate + H2O <=> cis-2-Hydroxycinnamate + D-Glucose (R04998, EC 3.2.1.21). Catalysed by beta-glucosidase: TRQ2_0920; beta-glucosidase: TRQ2_0969.
- Malonyl-CoA <=> Dodecanoyl-[acyl-carrier protein]. Malonyl-CoA + Acetyl-CoA <=> Dodecanoyl-[acyl-carrier protein] (R11671). Catalysed by 3-oxoacyl-[acyl-carrier protein] reductase: TRQ2_1110, TRQ2_1646; [acyl-carrier-protein] S-malonyltransferase: TRQ2_0128.
- L-Aspartate <=> Oxaloacetate. L-Aspartate + 2-Oxoglutarate <=> Oxaloacetate + L-Glutamate (R00355, EC 2.6.1.1). Catalysed by aspartate aminotransferase: TRQ2_1136, TRQ2_1565.
- Glycerone phosphate <=> sn-Glycerol 1-phosphate. sn-Glycerol 1-phosphate + NAD+ <=> Glycerone phosphate + NADH + H+ (R05679, EC 1.1.1.261). Catalysed by glycerol-1-phosphate dehydrogenase [NAD(P)+]: TRQ2_0652.
- Glycerone phosphate <=> sn-Glycerol 1-phosphate. sn-Glycerol 1-phosphate + NADP+ <=> Glycerone phosphate + NADPH + H+ (R05680, EC 1.1.1.261). Catalysed by glycerol-1-phosphate dehydrogenase [NAD(P)+]: TRQ2_0652.
- Pyruvate <=> Phosphoenolpyruvate. ATP + Pyruvate <=> ADP + Phosphoenolpyruvate (R00200, EC 2.7.1.40). Catalysed by pyruvate kinase: TRQ2_0740.
- Pyruvate <=> Acetyl-CoA. Pyruvate + CoA + NAD+ <=> Acetyl-CoA + CO2 + NADH + H+ (R00209, EC 1.2.1.104). Catalysed by dihydrolipoyl dehydrogenase: TRQ2_0546.
- Pyruvate <=> Acetyl-CoA. 2 Reduced ferredoxin + Acetyl-CoA + CO2 + 2 H+ <=> 2 Oxidized ferredoxin + Pyruvate + CoA (R01196, EC 1.2.7.1, 1.2.7.11). Catalysed by pyruvate ferredoxin oxidoreductase alpha subunit: TRQ2_0928; pyruvate ferredoxin oxidoreductase beta subunit: TRQ2_0927; pyruvate ferredoxin oxidoreductase delta subunit: TRQ2_0929; pyruvate ferredoxin oxidoreductase gamma subunit: TRQ2_0930; 2-oxoglutarate/2-oxoacid ferredoxin oxidoreductase subunit alpha: TRQ2_0049, TRQ2_1066, TRQ2_1651; 2-oxoglutarate/2-oxoacid ferredoxin oxidoreductase subunit beta: TRQ2_0529, TRQ2_1065, TRQ2_1650.
- L-Tyrosine <=> 3-(4-Hydroxyphenyl)pyruvate. L-Tyrosine + 2-Oxoglutarate <=> 3-(4-Hydroxyphenyl)pyruvate + L-Glutamate (R00734, EC 2.6.1.1, 2.6.1.9). Catalysed by aspartate aminotransferase: TRQ2_1136, TRQ2_1565; histidinol-phosphate aminotransferase: TRQ2_1768.
- Dimethylallyl diphosphate <=> tRNA containing 6-isopentenyladenosine. Dimethylallyl diphosphate + tRNA adenine <=> Diphosphate + tRNA containing 6-isopentenyladenosine (R01122, EC 2.5.1.75). Catalysed by tRNA dimethylallyltransferase: TRQ2_0412.
- Dimethylallyl diphosphate <=> 1-Hydroxy-2-methyl-2-butenyl 4-diphosphate. Dimethylallyl diphosphate + 2 Oxidized ferredoxin + H2O <=> 1-Hydroxy-2-methyl-2-butenyl 4-diphosphate + 2 Reduced ferredoxin + 2 H+ (R08210, EC 1.17.7.4). Catalysed by 4-hydroxy-3-methylbut-2-en-1-yl diphosphate reductase: TRQ2_1336.
- 2-Oxoglutarate <=> Succinyl-CoA. 2 Reduced ferredoxin + Succinyl-CoA + CO2 + 2 H+ <=> 2 Oxidized ferredoxin + 2-Oxoglutarate + CoA (R01197, EC 1.2.7.11, 1.2.7.3). Catalysed by 2-oxoglutarate/2-oxoacid ferredoxin oxidoreductase subunit alpha: TRQ2_0049, TRQ2_1066, TRQ2_1651; 2-oxoglutarate/2-oxoacid ferredoxin oxidoreductase subunit beta: TRQ2_0529, TRQ2_1065, TRQ2_1650; 2-oxoglutarate ferredoxin oxidoreductase subunit delta: TRQ2_0048, TRQ2_1067; 2-oxoglutarate ferredoxin oxidoreductase subunit gamma: TRQ2_0528, TRQ2_1064.
- 2-Oxoglutarate <=> Succinyl-CoA. 2-Oxoglutarate + CoA + NAD+ <=> Succinyl-CoA + CO2 + NADH + H+ (R08549, EC 1.2.1.105). Catalysed by dihydrolipoyl dehydrogenase: TRQ2_0546.
- L-Glutamate <=> 2-Oxoglutarate. 2 L-Glutamate + NADP+ <=> L-Glutamine + 2-Oxoglutarate + NADPH + H+ (R00114, EC 1.4.1.13). Catalysed by glutamate synthase (NADPH) small chain: TRQ2_1304, TRQ2_1601.
- L-Glutamate <=> L-Glutamyl 5-phosphate. ATP + L-Glutamate <=> ADP + L-Glutamyl 5-phosphate (R00239, EC 2.7.2.11). Catalysed by glutamate 5-kinase: TRQ2_0643.
- L-Glutamate <=> N-Acetyl-L-glutamate. Acetyl-CoA + L-Glutamate <=> CoA + N-Acetyl-L-glutamate (R00259, EC 2.3.1.1). Catalysed by glutamate N-acetyltransferase / amino-acid N-acetyltransferase: TRQ2_1042.
- N-Acetyl-L-glutamate <=> N-Acetyl-L-glutamate 5-phosphate. ATP + N-Acetyl-L-glutamate <=> ADP + N-Acetyl-L-glutamate 5-phosphate (R02649, EC 2.7.2.8). Catalysed by acetylglutamate kinase: TRQ2_1041.
- 3-Phospho-D-glycerate <=> 3-Phospho-D-glyceroyl phosphate. ATP + 3-Phospho-D-glycerate <=> ADP + 3-Phospho-D-glyceroyl phosphate (R01512, EC 2.7.2.3). Catalysed by phosphoglycerate kinase: TRQ2_0240.
- 3-Phospho-D-glycerate <=> 3-Phosphonooxypyruvate. 3-Phospho-D-glycerate + NAD+ <=> 3-Phosphonooxypyruvate + NADH + H+ (R01513, EC 1.1.1.95). Catalysed by D-3-phosphoglycerate dehydrogenase / 2-oxoglutarate reductase: TRQ2_0606.
- L-Serine <=> Pyruvate. L-Serine <=> Pyruvate + Ammonia (R00220, EC 4.3.1.19). Catalysed by threonine dehydratase: TRQ2_0579.
- L-Serine <=> O-Phospho-L-serine. O-Phospho-L-serine + H2O <=> L-Serine + Orthophosphate (R00582, EC 3.1.3.3). Catalysed by phosphoserine phosphatase: TRQ2_1455.
- L-Homocysteine <=> L-Methionine. 5-Methyltetrahydrofolate + L-Homocysteine <=> Tetrahydrofolate + L-Methionine (R00946, EC 2.1.1.13). Catalysed by 5-methyltetrahydrofolate--homocysteine methyltransferase: TRQ2_0680.
- 2-(2'-Methylthio)ethylmalic acid <=> 3-(2'-Methylthio)ethylmalic acid (R08620, EC 4.2.1.170). Catalysed by 3-isopropylmalate/(R)-2-methylmalate dehydratase large subunit: TRQ2_0383, TRQ2_0646.
- 2-Oxo-5-methylthiopentanoic acid <=> Homomethionine. 2-Oxo-5-methylthiopentanoic acid + L-Amino acid <=> Homomethionine + 2-Oxo acid (R08622, EC 2.6.1.-). Catalysed by branched-chain amino acid aminotransferase: TRQ2_0096.
- L-Homocysteine <=> L-Methionine. 5-Methyltetrahydropteroyltri-L-glutamate + L-Homocysteine <=> Tetrahydropteroyltri-L-glutamate + L-Methionine (R04405, EC 2.1.1.14). Catalysed by 5-methyltetrahydropteroyltriglutamate--homocysteine methyltransferase: TRQ2_1533.
- D-Glycerate <=> 2-Phospho-D-glycerate. D-Glycerate + ATP <=> 2-Phospho-D-glycerate + ADP (R08572, EC 2.7.1.165). Catalysed by glycerate 2-kinase: TRQ2_1248.
- 2-Phospho-D-glycerate <=> Phosphoenolpyruvate. 2-Phospho-D-glycerate <=> Phosphoenolpyruvate + H2O (R00658, EC 4.2.1.11). Catalysed by enolase 1/2/3: TRQ2_0050.
- 2-Phospho-D-glycerate <=> 3-Phospho-D-glycerate (R01518, EC 5.4.2.12). Catalysed by 2,3-bisphosphoglycerate-independent phosphoglycerate mutase: TRQ2_1050.
- Ammonia <=> L-Glutamine. L-Glutamine + H2O <=> L-Glutamate + Ammonia (R00256, EC 3.5.1.2, 6.3.5.5). Catalysed by carbamoyl-phosphate synthase large subunit: TRQ2_0380; carbamoyl-phosphate synthase small subunit: TRQ2_0379; phosphoribosylformylglycinamidine synthase subunit PurQ / glutaminase: TRQ2_1575.
- L-Proline <=> (S)-1-Pyrroline-5-carboxylate. L-Proline + NAD+ <=> (S)-1-Pyrroline-5-carboxylate + NADH + H+ (R01248, EC 1.5.1.2). Catalysed by pyrroline-5-carboxylate reductase: TRQ2_0358.
- L-Proline <=> (S)-1-Pyrroline-5-carboxylate. L-Proline + NADP+ <=> (S)-1-Pyrroline-5-carboxylate + NADPH + H+ (R01251, EC 1.5.1.2). Catalysed by pyrroline-5-carboxylate reductase: TRQ2_0358.
- ATP + Glycerol <=> ADP + sn-Glycerol 3-phosphate (R00847, EC 2.7.1.30). Catalysed by glycerol kinase: TRQ2_1322.
- Links Glycerol and Glycerone. Glycerol + NAD+ <=> Glycerone + NADH + H+ (R01034, EC 1.1.1.6). Catalysed by glycerol dehydrogenase: TRQ2_0522.
- ADP <=> ATP. ATP + H2O <=> ADP + Orthophosphate (R00086, EC 3.6.1.15). Catalysed by nucleoside-triphosphatase: TRQ2_0909.
- Phosphatidate <=> CDP-diacylglycerol. CTP + Phosphatidate <=> Diphosphate + CDP-diacylglycerol (R01799, EC 2.7.7.41). Catalysed by phosphatidate cytidylyltransferase: TRQ2_1432.
- Phosphatidate <=> 1-Acyl-sn-glycerol 3-phosphate. Phosphatidate + CoA <=> 1-Acyl-sn-glycerol 3-phosphate + Acyl-CoA (R02241, EC 2.3.1.51). Catalysed by 1-acyl-sn-glycerol-3-phosphate acyltransferase: TRQ2_1141.
- L-Glutamate 5-semialdehyde <=> L-Glutamyl 5-phosphate. L-Glutamate 5-semialdehyde + Orthophosphate + NADP+ <=> L-Glutamyl 5-phosphate + NADPH + H+ (R03313, EC 1.2.1.41). Catalysed by glutamate-5-semialdehyde dehydrogenase: TRQ2_0644.
- N-Acetyl-L-glutamate 5-semialdehyde <=> N-Acetyl-L-glutamate 5-phosphate. N-Acetyl-L-glutamate 5-semialdehyde + Orthophosphate + NADP+ <=> N-Acetyl-L-glutamate 5-phosphate + NADPH + H+ (R03443, EC 1.2.1.38). Catalysed by N-acetyl-gamma-glutamyl-phosphate reductase: TRQ2_1043.
- L-Ornithine <=> Putrescine. L-Ornithine <=> Putrescine + CO2 (R00670, EC 4.1.1.17). Catalysed by ornithine decarboxylase: TRQ2_0946.
- S-Adenosylmethioninamine + Putrescine <=> Spermidine. S-Adenosylmethioninamine + Putrescine <=> 5'-Methylthioadenosine + Spermidine (R01920, EC 2.5.1.16). Catalysed by spermidine synthase: TRQ2_0275.
- sn-Glycerol 3-phosphate <=> Glycerone phosphate. sn-Glycerol 3-phosphate + NAD+ <=> Glycerone phosphate + NADH + H+ (R00842, EC 1.1.1.94). Catalysed by glycerol-3-phosphate dehydrogenase (NAD(P)+): TRQ2_0543.
- sn-Glycerol 3-phosphate <=> Glycerone phosphate. sn-Glycerol 3-phosphate + NADP+ <=> Glycerone phosphate + NADPH + H+ (R00844, EC 1.1.1.94). Catalysed by glycerol-3-phosphate dehydrogenase (NAD(P)+): TRQ2_0543.
- sn-Glycerol 3-phosphate <=> Glycerone phosphate. sn-Glycerol 3-phosphate + FAD <=> Glycerone phosphate + FADH2 (R00848, EC 1.1.5.3). Catalysed by glycerol-3-phosphate dehydrogenase: TRQ2_1324.
- sn-Glycerol 3-phosphate <=> 1-Acyl-sn-glycerol 3-phosphate. Acyl phosphate + sn-Glycerol 3-phosphate <=> 1-Acyl-sn-glycerol 3-phosphate + Orthophosphate (R12241, EC 2.3.1.275). Catalysed by acyl phosphate:glycerol-3-phosphate acyltransferase: TRQ2_1339, TRQ2_1536.
- D-Ribulose 5-phosphate <=> D-Xylulose 5-phosphate (R01529, EC 5.1.3.1). Catalysed by ribulose-phosphate 3-epimerase: TRQ2_1116.
- 2-Polyprenyl-6-methoxy-1,4-benzoquinone <=> 2-Polyprenyl-3-methyl-6-methoxy-1,4-benzoquinone. 2-Polyprenyl-6-methoxy-1,4-benzoquinone + S-Adenosyl-L-methionine <=> 2-Polyprenyl-3-methyl-6-methoxy-1,4-benzoquinone + S-Adenosyl-L-homocysteine (R08774). Catalysed by demethylmenaquinone methyltransferase / 2-methoxy-6-polyprenyl-1,4-benzoquinol methylase: TRQ2_0174.
- D-Fructose 6-phosphate <=> D-Fructose 1,6-bisphosphate. ATP + D-Fructose 6-phosphate <=> ADP + D-Fructose 1,6-bisphosphate (R00756, EC 2.7.1.11). Catalysed by 6-phosphofructokinase 1: TRQ2_0739; ATP-dependent phosphofructokinase / diphosphate-dependent phosphofructokinase: TRQ2_0648.
- D-Fructose 1,6-bisphosphate <=> Glycerone phosphate + D-Glyceraldehyde 3-phosphate (R01068, EC 4.1.2.13). Catalysed by fructose-bisphosphate aldolase, class II: TRQ2_0675.
- D-Glyceraldehyde 3-phosphate <=> Glycerone phosphate (R01015, EC 5.3.1.1). Catalysed by triosephosphate isomerase (TIM): TRQ2_0239.
- D-Glyceraldehyde 3-phosphate <=> 3-Phospho-D-glyceroyl phosphate. D-Glyceraldehyde 3-phosphate + Orthophosphate + NAD+ <=> 3-Phospho-D-glyceroyl phosphate + NADH + H+ (R01061, EC 1.2.1.12). Catalysed by glyceraldehyde 3-phosphate dehydrogenase (phosphorylating): TRQ2_0241.
- D-Glyceraldehyde 3-phosphate + D-Fructose 6-phosphate <=> D-Erythrose 4-phosphate + D-Xylulose 5-phosphate. D-Fructose 6-phosphate + D-Glyceraldehyde 3-phosphate <=> D-Erythrose 4-phosphate + D-Xylulose 5-phosphate (R01067, EC 2.2.1.1). Catalysed by transketolase: TRQ2_1062.
- D-Glyceraldehyde 3-phosphate + Sedoheptulose 7-phosphate <=> D-Xylulose 5-phosphate + D-Ribose 5-phosphate. Sedoheptulose 7-phosphate + D-Glyceraldehyde 3-phosphate <=> D-Ribose 5-phosphate + D-Xylulose 5-phosphate (R01641, EC 2.2.1.1). Catalysed by transketolase: TRQ2_1062.
- D-Ribose 5-phosphate <=> 5-Phospho-alpha-D-ribose 1-diphosphate. ATP + D-Ribose 5-phosphate <=> AMP + 5-Phospho-alpha-D-ribose 1-diphosphate (R01049, EC 2.7.6.1). Catalysed by ribose-phosphate pyrophosphokinase: TRQ2_1292.
- D-Ribose 5-phosphate <=> D-Ribulose 5-phosphate (R01056, EC 5.3.1.6). Catalysed by ribose 5-phosphate isomerase B: TRQ2_1737.
- D-Glyceraldehyde 3-phosphate + Sedoheptulose 7-phosphate <=> D-Erythrose 4-phosphate + D-Fructose 6-phosphate. Sedoheptulose 7-phosphate + D-Glyceraldehyde 3-phosphate <=> D-Erythrose 4-phosphate + D-Fructose 6-phosphate (R08575, EC 2.2.1.2). Catalysed by transaldolase: TRQ2_0636.
- D-Fructose 6-phosphate <=> D-Fructose 1,6-bisphosphate. Diphosphate + D-Fructose 6-phosphate <=> Orthophosphate + D-Fructose 1,6-bisphosphate (R00764, EC 2.7.1.90). Catalysed by ATP-dependent phosphofructokinase / diphosphate-dependent phosphofructokinase: TRQ2_0648.
- L-2-Aminoadipate <=> 2-Oxoadipate. L-2-Aminoadipate + 2-Oxoglutarate <=> 2-Oxoadipate + L-Glutamate (R01939, EC 2.6.1.39). Catalysed by 2-aminoadipate transaminase: TRQ2_1680.
- 2-Oxoadipate <=> Glutaryl-CoA. 2-Oxoadipate + CoA + NAD+ <=> Glutaryl-CoA + CO2 + NADH + H+ (R01933, EC 1.2.1.-). Catalysed by dihydrolipoyl dehydrogenase: TRQ2_0546.
- Deacetylcephalosporin C <=> Cephalosporin C. Cephalosporin C + H2O <=> Deacetylcephalosporin C + Acetate (R03062, EC 3.1.1.41). Catalysed by cephalosporin-C deacetylase: TRQ2_0504, TRQ2_0870.
- Indole <=> L-Tryptophan. L-Serine + Indole <=> L-Tryptophan + H2O (R00674, EC 4.2.1.20). Catalysed by tryptophan synthase alpha chain: TRQ2_0811; tryptophan synthase beta chain: TRQ2_0810; tryptophan synthase beta chain: TRQ2_0398.
- S-Adenosyl-L-methionine <=> S-Adenosylmethioninamine. S-Adenosyl-L-methionine + H+ <=> S-Adenosylmethioninamine + CO2 (R00178, EC 4.1.1.50). Catalysed by S-adenosylmethionine decarboxylase: TRQ2_0274.
- 2,3,4,5-Tetrahydrodipicolinate <=> N-Acetyl-L-2-amino-6-oxopimelate. 2,3,4,5-Tetrahydrodipicolinate + Acetyl-CoA + H2O <=> N-Acetyl-L-2-amino-6-oxopimelate + CoA (R04364, EC 2.3.1.89). Catalysed by tetrahydrodipicolinate N-acetyltransferase: TRQ2_1413.
- Prephenate <=> 3-(4-Hydroxyphenyl)pyruvate. Prephenate + NAD+ <=> 3-(4-Hydroxyphenyl)pyruvate + CO2 + NADH + H+ (R01728, EC 1.3.1.12). Catalysed by prephenate dehydrogenase: TRQ2_0591.
- Isocitrate <=> Oxalosuccinate. Isocitrate + NADP+ <=> Oxalosuccinate + NADPH + H+ (R01899, EC 1.1.1.42). Catalysed by isocitrate dehydrogenase: TRQ2_1668.
- Oxalosuccinate <=> 2-Oxoglutarate. Oxalosuccinate <=> 2-Oxoglutarate + CO2 (R00268, EC 1.1.1.42). Catalysed by isocitrate dehydrogenase: TRQ2_1668.
- (S)-Malate <=> Fumarate. (S)-Malate <=> Fumarate + H2O (R01082, EC 4.2.1.2). Catalysed by fumarate hydratase subunit alpha: TRQ2_0397; fumarate hydratase subunit beta: TRQ2_0396.
- alpha-D-Glucose 6-phosphate <=> beta-D-Glucose 6-phosphate (R02739, EC 5.3.1.9). Catalysed by glucose-6-phosphate isomerase: TRQ2_1444.
- beta-D-Glucose 6-phosphate <=> D-Glucono-1,5-lactone 6-phosphate. beta-D-Glucose 6-phosphate + NADP+ <=> D-Glucono-1,5-lactone 6-phosphate + NADPH + H+ (R02736, EC 1.1.1.363, 1.1.1.49). Catalysed by glucose-6-phosphate 1-dehydrogenase: TRQ2_1661.
- D-Glucono-1,5-lactone 6-phosphate <=> 6-Phospho-D-gluconate. D-Glucono-1,5-lactone 6-phosphate + H2O <=> 6-Phospho-D-gluconate (R02035, EC 3.1.1.31). Catalysed by 6-phosphogluconolactonase: TRQ2_1662.
- 6-Phospho-D-gluconate <=> D-Ribulose 5-phosphate. 6-Phospho-D-gluconate + NADP+ <=> D-Ribulose 5-phosphate + CO2 + NADPH + H+ (R01528, EC 1.1.1.44). Catalysed by 6-phosphogluconate dehydrogenase: TRQ2_0497.
- 6-Phospho-D-gluconate <=> D-Ribulose 5-phosphate. 6-Phospho-D-gluconate + NAD+ <=> D-Ribulose 5-phosphate + CO2 + NADH + H+ (R10221, EC 1.1.1.343). Catalysed by 6-phosphogluconate dehydrogenase: TRQ2_0497.
- beta-D-Glucose 6-phosphate <=> D-Glucono-1,5-lactone 6-phosphate. beta-D-Glucose 6-phosphate + NAD+ <=> D-Glucono-1,5-lactone 6-phosphate + NADH + H+ (R10907, EC 1.1.1.363). Catalysed by glucose-6-phosphate 1-dehydrogenase: TRQ2_1661.
- alpha-D-Glucose 6-phosphate <=> beta-D-Fructose 6-phosphate (R02740, EC 5.3.1.9). Catalysed by glucose-6-phosphate isomerase: TRQ2_1444.
- alpha-D-Glucose 6-phosphate <=> D-Fructose 6-phosphate (R13199, EC 5.3.1.9). Catalysed by glucose-6-phosphate isomerase: TRQ2_1444.
- D-Glucose 6-phosphate <=> D-Glucose. ATP + D-Glucose <=> ADP + D-Glucose 6-phosphate (R00299, EC 2.7.1.2). Catalysed by glucokinase: TRQ2_1363.
- D-Gluconic acid <=> 6-Phospho-D-gluconate. ATP + D-Gluconic acid <=> ADP + 6-Phospho-D-gluconate (R01737, EC 2.7.1.12). Catalysed by gluconokinase: TRQ2_0492.
- D-Glucose 6-phosphate <=> D-Fructose 6-phosphate (R00771, EC 5.3.1.9). Catalysed by glucose-6-phosphate isomerase: TRQ2_1444.
- D-Glucose 6-phosphate <=> 1D-myo-Inositol 3-phosphate (R07324, EC 5.5.1.4). Catalysed by myo-inositol-1-phosphate synthase: TRQ2_1313.
- 1D-myo-Inositol 3-phosphate <=> myo-Inositol. 1D-myo-Inositol 3-phosphate + H2O <=> myo-Inositol + Orthophosphate (R01187, EC 3.1.3.25). Catalysed by myo-inositol-1(or 4)-monophosphatase: TRQ2_1308.
- Starch <=> D-Glucose 1-phosphate. Starch + Orthophosphate <=> Amylose + D-Glucose 1-phosphate (R02111, EC 2.4.1.1). Catalysed by glycogen phosphorylase: TRQ2_1647; 4-alpha-glucanotransferase: TRQ2_0568; pullulanase: TRQ2_0978.
- Starch <=> Maltose + Dextrin. Starch <=> Dextrin + Maltose (R02112, EC 3.2.1.1, 3.2.1.133). Catalysed by alpha-amylase: TRQ2_0983; cyclomaltodextrinase / maltogenic alpha-amylase / neopullulanase: TRQ2_0987, TRQ2_1179.
- Maltodextrin <=> Maltose. Maltodextrin + H2O <=> Maltose (R11262, EC 3.2.1.1, 3.2.1.133). Catalysed by alpha-amylase: TRQ2_0983; cyclomaltodextrinase / maltogenic alpha-amylase / neopullulanase: TRQ2_0987, TRQ2_1179.
- L-Homoserine <=> O-Succinyl-L-homoserine. Succinyl-CoA + L-Homoserine <=> CoA + O-Succinyl-L-homoserine (R01777, EC 2.3.1.46). Catalysed by homoserine O-succinyltransferase/O-acetyltransferase: TRQ2_0046.
- L-Threonine <=> Glycine. L-Threonine <=> Glycine + Acetaldehyde (R00751, EC 4.1.2.48). Catalysed by threonine aldolase: TRQ2_1081.
- L-Threonine <=> 2-Oxobutanoate. L-Threonine <=> 2-Oxobutanoate + Ammonia (R00996, EC 4.3.1.19). Catalysed by threonine dehydratase: TRQ2_0579.
- Aminofructose 6-phosphate <=> Iminoerythrose 4-phosphate. Aminofructose 6-phosphate + D-Ribose 5-phosphate <=> Iminoerythrose 4-phosphate + Sedoheptulose 7-phosphate (R06590, EC 2.2.1.1). Catalysed by transketolase: TRQ2_1062.
- AMP <=> ADP. ATP + AMP <=> 2 ADP (R00127, EC 2.7.4.3). Catalysed by adenylate kinase: TRQ2_1373.
- IMP <=> 1-(5'-Phosphoribosyl)-5-formamido-4-imidazolecarboxamide. IMP + H2O <=> 1-(5'-Phosphoribosyl)-5-formamido-4-imidazolecarboxamide (R01127, EC 3.5.4.10). Catalysed by phosphoribosylaminoimidazolecarboxamide formyltransferase / IMP cyclohydrolase: TRQ2_1571.
- IMP <=> Xanthosine 5'-phosphate. IMP + NAD+ + H2O <=> Xanthosine 5'-phosphate + NADH + H+ (R01130, EC 1.1.1.205). Catalysed by IMP dehydrogenase: TRQ2_1482.
- Xanthosine 5'-phosphate <=> Xanthine. Xanthosine 5'-phosphate + Diphosphate <=> Xanthine + 5-Phospho-alpha-D-ribose 1-diphosphate (R02142, EC 2.4.2.8). Catalysed by hypoxanthine phosphoribosyltransferase: TRQ2_0742.
- Xanthosine 5'-phosphate <=> Xanthosine. Xanthosine 5'-phosphate + H2O <=> Xanthosine + Orthophosphate (R02719, EC 3.1.3.5). Catalysed by 5'/3'-nucleotidase: TRQ2_1167; 5'-nucleotidase / UDP-sugar diphosphatase: TRQ2_0941.
- Xanthosine <=> Xanthine. Xanthosine + Orthophosphate <=> Xanthine + alpha-D-Ribose 1-phosphate (R02297, EC 2.4.2.1). Catalysed by purine-nucleoside phosphorylase: TRQ2_1088, TRQ2_1259.
- L-Asparagine <=> L-Aspartate. ATP + L-Aspartate + L-Glutamine + H2O <=> AMP + Diphosphate + L-Asparagine + L-Glutamate (R00578, EC 6.3.5.4). Catalysed by asparagine synthase (glutamine-hydrolysing): TRQ2_0311.
- (S)-Lactate <=> Pyruvate. (S)-Lactate + NAD+ <=> Pyruvate + NADH + H+ (R00703, EC 1.1.1.27). Catalysed by L-lactate dehydrogenase: TRQ2_0952.
- Ethanol <=> Acetaldehyde. Ethanol + NAD+ <=> Acetaldehyde + NADH + H+ (R00754, EC 1.1.1.1). Catalysed by alcohol dehydrogenase: TRQ2_0836.
- 5-Phosphoribosylamine <=> 5-Phospho-alpha-D-ribose 1-diphosphate. 5-Phosphoribosylamine + Diphosphate + L-Glutamate <=> L-Glutamine + 5-Phospho-alpha-D-ribose 1-diphosphate + H2O (R01072, EC 2.4.2.14). Catalysed by amidophosphoribosyltransferase: TRQ2_1573.
- L-Leucine <=> 4-Methyl-2-oxopentanoate. L-Leucine + 2-Oxoglutarate <=> 4-Methyl-2-oxopentanoate + L-Glutamate (R01090, EC 2.6.1.42). Catalysed by branched-chain amino acid aminotransferase: TRQ2_0096.
- alpha-D-Glucose <=> beta-D-Glucose (R01602, EC 5.1.3.3). Catalysed by aldose 1-epimerase: TRQ2_0655.
- beta-D-Glucose <=> beta-D-Glucose 6-phosphate. ATP + beta-D-Glucose <=> ADP + beta-D-Glucose 6-phosphate (R01600, EC 2.7.1.2). Catalysed by glucokinase: TRQ2_1363.
- Apo-[acyl-carrier protein] <=> Acyl-carrier protein. CoA + Apo-[acyl-carrier protein] <=> Adenosine 3',5'-bisphosphate + Acyl-carrier protein (R01625, EC 2.7.8.7). Catalysed by holo-[acyl-carrier protein] synthase: TRQ2_0236.
- alpha-D-Glucose <=> alpha-D-Glucose 6-phosphate. ATP + alpha-D-Glucose <=> ADP + alpha-D-Glucose 6-phosphate (R01786, EC 2.7.1.2). Catalysed by glucokinase: TRQ2_1363.
- N-Acetylornithine <=> N-Acetyl-L-glutamate 5-semialdehyde. N-Acetylornithine + 2-Oxoglutarate <=> N-Acetyl-L-glutamate 5-semialdehyde + L-Glutamate (R02283, EC 2.6.1.11). Catalysed by acetylornithine/N-succinyldiaminopimelate aminotransferase: TRQ2_1040.
- Prunasin <=> Mandelonitrile. Prunasin + H2O <=> Mandelonitrile + D-Glucose (R02558, EC 3.2.1.21). Catalysed by beta-glucosidase: TRQ2_0920; beta-glucosidase: TRQ2_0969.
- N6-Acetyl-LL-2,6-diaminoheptanedioate <=> LL-2,6-Diaminoheptanedioate. N6-Acetyl-LL-2,6-diaminoheptanedioate + H2O <=> Acetate + LL-2,6-Diaminoheptanedioate (R02733, EC 3.5.1.47). Catalysed by N-acetyldiaminopimelate deacetylase: TRQ2_1410.
- Prunasin <=> Amygdalin. Prunasin + D-Glucose <=> Amygdalin + H2O (R02985, EC 3.2.1.21). Catalysed by beta-glucosidase: TRQ2_0920; beta-glucosidase: TRQ2_0969.
- 5-Phosphoribosylamine <=> 5'-Phosphoribosylglycinamide. ATP + 5-Phosphoribosylamine + Glycine <=> ADP + Orthophosphate + 5'-Phosphoribosylglycinamide (R04144, EC 6.3.4.13). Catalysed by phosphoribosylamine---glycine ligase: TRQ2_1570.
- 5'-Phosphoribosylglycinamide <=> 5'-Phosphoribosyl-N-formylglycinamide. 10-Formyltetrahydrofolate + 5'-Phosphoribosylglycinamide <=> Tetrahydrofolate + 5'-Phosphoribosyl-N-formylglycinamide (R04325, EC 2.1.2.2). Catalysed by phosphoribosylglycinamide formyltransferase 1: TRQ2_1572.
- 5'-Phosphoribosyl-N-formylglycinamide <=> 2-(Formamido)-N1-(5'-phosphoribosyl)acetamidine. ATP + 5'-Phosphoribosyl-N-formylglycinamide + L-Glutamine + H2O <=> ADP + Orthophosphate + 2-(Formamido)-N1-(5'-phosphoribosyl)acetamidine + L-Glutamate (R04463, EC 6.3.5.3). Catalysed by phosphoribosylformylglycinamidine synthase subunit PurS: TRQ2_1576; phosphoribosylformylglycinamidine synthase subunit PurQ / glutaminase: TRQ2_1575; phosphoribosylformylglycinamidine synthase subunit PurL: TRQ2_1574.
- 2-(Formamido)-N1-(5'-phosphoribosyl)acetamidine <=> Aminoimidazole ribotide. ATP + 2-(Formamido)-N1-(5'-phosphoribosyl)acetamidine <=> ADP + Orthophosphate + Aminoimidazole ribotide (R04208, EC 6.3.3.1). Catalysed by phosphoribosylformylglycinamidine cyclo-ligase: TRQ2_1569.
- Aminoimidazole ribotide <=> 5-Carboxyamino-1-(5-phospho-D-ribosyl)imidazole. ATP + Aminoimidazole ribotide + HCO3- <=> ADP + Orthophosphate + 5-Carboxyamino-1-(5-phospho-D-ribosyl)imidazole (R07404, EC 6.3.4.18). Catalysed by 5-(carboxyamino)imidazole ribonucleotide synthase: TRQ2_0488.
- 5-Carboxyamino-1-(5-phospho-D-ribosyl)imidazole <=> 1-(5-Phospho-D-ribosyl)-5-amino-4-imidazolecarboxylate (R07405, EC 5.4.99.18). Catalysed by 5-(carboxyamino)imidazole ribonucleotide mutase: TRQ2_0489.
- 1-(5-Phospho-D-ribosyl)-5-amino-4-imidazolecarboxylate <=> 1-(5'-Phosphoribosyl)-5-amino-4-(N-succinocarboxamide)-imidazole. ATP + 1-(5-Phospho-D-ribosyl)-5-amino-4-imidazolecarboxylate + L-Aspartate <=> ADP + Orthophosphate + 1-(5'-Phosphoribosyl)-5-amino-4-(N-succinocarboxamide)-imidazole (R04591, EC 6.3.2.6). Catalysed by phosphoribosylaminoimidazole-succinocarboxamide synthase: TRQ2_1577.
- 1-(5'-Phosphoribosyl)-5-amino-4-(N-succinocarboxamide)-imidazole <=> 1-(5'-Phosphoribosyl)-5-amino-4-imidazolecarboxamide. 1-(5'-Phosphoribosyl)-5-amino-4-(N-succinocarboxamide)-imidazole <=> Fumarate + 1-(5'-Phosphoribosyl)-5-amino-4-imidazolecarboxamide (R04559, EC 4.3.2.2). Catalysed by adenylosuccinate lyase: TRQ2_1721.
- 1-(5'-Phosphoribosyl)-5-amino-4-imidazolecarboxamide <=> 1-(5'-Phosphoribosyl)-5-formamido-4-imidazolecarboxamide. 10-Formyltetrahydrofolate + 1-(5'-Phosphoribosyl)-5-amino-4-imidazolecarboxamide <=> Tetrahydrofolate + 1-(5'-Phosphoribosyl)-5-formamido-4-imidazolecarboxamide (R04560, EC 2.1.2.3). Catalysed by phosphoribosylaminoimidazolecarboxamide formyltransferase / IMP cyclohydrolase: TRQ2_1571.
- 2-Octaprenyl-6-methoxy-1,4-benzoquinone <=> 2-Octaprenyl-3-methyl-6-methoxy-1,4-benzoquinone. 2-Octaprenyl-6-methoxy-1,4-benzoquinone + S-Adenosyl-L-methionine <=> 2-Octaprenyl-3-methyl-6-methoxy-1,4-benzoquinone + S-Adenosyl-L-homocysteine (R04990). Catalysed by demethylmenaquinone methyltransferase / 2-methoxy-6-polyprenyl-1,4-benzoquinol methylase: TRQ2_0174.
- D-Fructose <=> D-Fructose 6-phosphate. ATP + D-Fructose <=> ADP + D-Fructose 6-phosphate (R00760, EC 2.7.1.4). Catalysed by fructokinase: TRQ2_0635.
- Sucrose <=> D-Fructose. Sucrose + H2O <=> D-Fructose + D-Glucose (R00801, EC 3.2.1.26). Catalysed by beta-fructofuranosidase: TRQ2_1307.
- Enzyme N6-(dihydrolipoyl)lysine + NAD+ <=> Enzyme N6-(lipoyl)lysine + NADH + H+ (R07618, EC 1.8.1.4). Catalysed by dihydrolipoyl dehydrogenase: TRQ2_0546.

## Other genes on the map
- TRQ2_0676: pyruvate, phosphate dikinase [K01006; EC 2.7.9.1]
- TRQ2_0799: fatty acid/phospholipid synthesis protein PlsX [K03621; EC 2.3.1.274]

## Modules complete in this genome
- Valine/isoleucine biosynthesis, pyruvate => valine / 2-oxobutanoate => isoleucine (M00019)
- Cysteine biosynthesis, serine => cysteine (M00021)
- Tryptophan biosynthesis, chorismate => tryptophan (M00023)
- Histidine biosynthesis, PRPP => histidine (M00026)
- Threonine biosynthesis, aspartate => homoserine => threonine (M00018)
- Leucine biosynthesis, 2-oxoisovalerate => 2-oxoisocaproate (M00432)
- dTDP-L-Rha biosynthesis, Glc-1P => dTDP-L-Rha (M00793)
